Cardiolipin Biosynthesis CL(18:2(9Z,12Z)/16:1(9Z)/20:3(11Z,14Z,17Z)/22:6(4Z,7Z,10Z,13Z,16Z,19Z)) (SMP0217143)

Organism: Homo sapiens
Category: Metabolite Pathway / Metabolic

Summary:
Cardiolipin (CL) is an important component of the inner mitochondrial membrane where it constitutes about 20% of the total lipid composition. It is essential for the optimal function of numerous enzymes that are involved in mitochondrial energy metabolism (Wikipedia). Cardiolipin biosynthesis occurs mainly in the mitochondria, but there also exists an alternative synthesis route for CDP-diacylglycerol that takes place in the endoplasmic reticulum. This second route may supplement this pathway. All membrane-localized enzymes are coloured dark green in the image. First, dihydroxyacetone phosphate (or glycerone phosphate) from glycolysis is used by the cytosolic enzyme glycerol-3-phosphate dehydrogenase [NAD(+)] to synthesize sn-glycerol 3-phosphate. Second, the mitochondrial outer membrane enzyme glycerol-3-phosphate acyltransferase esterifies an acyl-group to the sn-1 position of sn-glycerol 3-phosphate to form 1-acyl-sn-glycerol 3-phosphate (lysophosphatidic acid or LPA). Third, the enzyme 1-acyl-sn-glycerol-3-phosphate acyltransferase converts LPA into phosphatidic acid (PA or 1,2-diacyl-sn-glycerol 3-phosphate) by esterifying an acyl-group to the sn-2 position of the glycerol backbone. PA is then transferred to the inner mitochondrial membrane to continue cardiolipin synthesis. Fourth, magnesium-dependent phosphatidate cytidylyltransferase catalyzes the conversion of PA into CDP-diacylglycerol. Fifth, CDP-diacylglycerol--glycerol-3-phosphate 3-phosphatidyltransferase synthesizes phosphatidylglycerophosphate (PGP). Sixth, phosphatidylglycerophosphatase and protein-tyrosine phosphatase dephosphorylates PGP to form phosphatidylglycerol (PG). Last, cardiolipin synthase catalyzes the synthesis of cardiolipin by transferring a phosphatidyl group from a second CDP-diacylglycerol to PG. It requires a divalent metal cation cofactor.

References:
PMID 16678169, PMID 21173190, PMID 22409430, PMID 16460752, PMID 24549054, PMID 7772607, PMID 14702039, PMID 17974005